2026092.4 (emmamglass/bacterialvaginosis_interactions): Pentose phosphate pathway
Organism: Bifidobacteriaceae bacterium GH005
13 reactions and 17 genes.
The model file names no subsystems; reactions are grouped by the subsystem or pathway that their identifiers have in BiGG, VMH, KEGG or MetaCyc, so a group may be only a fragment of its pathway.
Gene identifiers with a prefix, such as mbj:KQ51_01759, appear to be sequence matches in KEGG and can belong to other species.

- D-Ribose + ATP ⇌ ribose-5-phosphate + ADP + H+ in the cytosol. Ribokinase (EC 2.7.1.15), encoded by mbj:KQ51_01759 or phau:PH4a_17015 or gva:HMPREF0424_1334.
- ATP + ribose-5-phosphate ⇌ AMP + H+ + PRPP in the cytosol. 5-phosphoribose pyrophosphorylase (EC 2.7.6.1), encoded by gva:HMPREF0424_1175 or gva:HMPREF0424_1015.
- ribose-5-phosphate ⇌ D-Ribulose5-phosphate in the cytosol. 5-phosphoribose isomerase (EC 5.3.1.6), encoded by gva:HMPREF0424_0296.
- D-Ribulose5-phosphate ⇌ D-Xylulose5-phosphate in the cytosol. Erythrose-4-Phosphate Epimerase (EC 5.1.3.1), encoded by gva:HMPREF0424_0803.
- D-Xylulose5-phosphate + alpha-D-Ribose 5-phosphate ⇌ Sedoheptulose7-phosphate + Glyceraldehyde3-phosphate in the cytosol. Transketolase (EC 2.2.1.1), encoded by apv:Apar_0129 or gva:HMPREF0424_0902.
- D-Xylulose5-phosphate + D-Erythrose4-phosphate ⇌ Glyceraldehyde3-phosphate + 6-O-phosphonato-beta-D-fructofuranose in the cytosol. D-Fructose 6-phosphate:D-glyceraldehyde-3-phosphate glycolaldehyde transferase (EC 2.2.1.1), encoded by apv:Apar_0129 or gva:HMPREF0424_0902.
- Glyceraldehyde3-phosphate + Sedoheptulose7-phosphate ⇌ D-fructose-6-phosphate + D-Erythrose4-phosphate in the cytosol. Transaldolase (EC 2.2.1.2), encoded by gvg:HMPREF0421_20790.
- Phosphate + D-Xylulose5-phosphate → H2O + Glyceraldehyde3-phosphate + Acetylphosphate in the cytosol. D-Xylulose 5-Phosphate D-Glyceraldehyde-3-Phosphate-Lyase (Adding Phosphate; Acetyl-Phosphate-Forming) (EC 4.1.2.22, 4.1.2.9), encoded by gvg:HMPREF0421_20576.
- 6-Phospho-D-gluconate + NADP ⇌ NADPH + CO2 + D-Ribulose5-phosphate in the cytosol. Phosphogluconate Dehydrogenase (Decarboxylating) (EC 1.1.1.351, 1.1.1.44), encoded by snu:SPNA45_01674 or gva:HMPREF0424_0180.
- deoxyribose-5-phosphate + ADP + H+ ⇌ Thyminose + ATP in the cytosol. Deoxyribokinase (EC 2.7.1.15), encoded by mbj:KQ51_01759 or phau:PH4a_17015 or gva:HMPREF0424_1334.
- Ribose 1-phosphate ⇌ alpha-D-Ribose 5-phosphate in the cytosol. Phosphoglucomutase (EC 5.4.2.2, 5.4.2.7), encoded by stur:STURON_00823 or gvh:HMPREF9231_1168.
- beta-D-Glucose 6-phosphate + NADP ⇌ 6-phospho-D-glucono-1-5-lactone + NADPH + H+ in the cytosol. 6-phosphoglucose dehydrogenase (EC 1.1.1.49), encoded by gva:HMPREF0424_0185.
- H2O + 6-phospho-D-glucono-1-5-lactone ⇌ H+ + 6-Phospho-D-gluconate in the cytosol. 6-Phosphogluconolactonase (EC 3.1.1.31), encoded by gva:HMPREF0424_0183.